Path2Models BMID000000140923: Betalain biosynthesis
Organism: Mycobacterium tuberculosis (strain ATCC 25177 / H37Ra)
1 reaction and 1 gene.
The model assigns no subsystems; reactions are grouped by the KEGG pathway of their KEGG reaction, so a group may be only a fragment of its pathway. Arrows are two-way because the pipeline did not curate directions.

1. S-Adenosyl-L-methionine:catechol O-methyltransferase, EC 2.1.1.6
   H(+) + S-adenosyl-L-homocysteine + 3-methoxytyramine ⇌ S-adenosyl-L-methionine + dopamine  (intracellular)
   Genes: MRA_1712